Cysteine and methionine metabolism in Halanaerobium sp. (strain sapolanicus)
Subsystem of Path2Models BMID000000141794, a genome-scale metabolic model of Halanaerobium sp. (strain sapolanicus). It holds 34 reactions and 37 genes.
The model assigns no subsystems; reactions are grouped by the KEGG pathway of their KEGG reaction, so a group may be only a fragment of its pathway. Arrows are two-way because the pipeline did not curate directions.

- ATP + L-aspartate(1-) ⇌ 4-phosphonato-L-aspartic acid(2-) + ADP in the intracellular. ATP:L-aspartate 4-phosphotransferase (EC 2.7.2.4), encoded by Halsa_1315 or MetaCyc_GHYV_966_MONOMER or MetaCyc_GHYV_1335_MONOMER.
- H(+) + 4-phosphonato-L-aspartic acid(2-) + NADPH ⇌ L-aspartate 4-semialdehyde + NADP(+) + phosphate in the intracellular. L-Aspartate-4-semialdehyde:NADP+ oxidoreductase (phosphorylating) (EC 1.2.1.11), encoded by Halsa_1299 or MetaCyc_GHYV_1319_MONOMER.
- H(+) + NADH(2-) + L-aspartate 4-semialdehyde ⇌ L-homoserine zwitterion + NAD(+) in the intracellular. L-Homoserine:NAD+ oxidoreductase (EC 1.1.1.3), encoded by Halsa_1190.
- H(+) + L-aspartate 4-semialdehyde + NADPH ⇌ L-homoserine zwitterion + NADP(+) in the intracellular. L-homoserine:NADP+ oxidoreductase (EC 1.1.1.3), encoded by Halsa_1190 or MetaCyc_GHYV_1203_MONOMER or MetaCyc_GHYV_1336_MONOMER.
- CoA + O-succinyl-L-homoserinate(1-) ⇌ L-homoserine zwitterion + succinyl-CoA(5-) in the intracellular. Succinyl-CoA:L-homoserine O-succinyltransferase (EC 2.3.1.46), encoded by Halsa_0961.
- H(+) + NADH(2-) + 3-mercaptopyruvate ⇌ NAD(+) + 3-Mercaptolactate in the intracellular. 3-Mercaptolactate:NAD+ oxidoreductase (EC 1.1.1.27), encoded by Halsa_1287.
- S-methyl-5-thio-alpha-D-ribose 1-phosphate(2-) ⇌ S-methyl-5-thio-D-ribulose 1-phosphate(2-) in the intracellular. 5-Methylthio-5-deoxy-D-ribose-1-phosphate ketol-isomerase (EC 5.3.1.23), encoded by Halsa_1318 or MetaCyc_GHYV_1338_MONOMER.
- H(+) + S-methyl-5-thio-alpha-D-ribose 1-phosphate(2-) + ADP ⇌ ATP + 5-S-methyl-5-thio-alpha-D-ribofuranose in the intracellular. ATP:S5-methyl-5-thio-D-ribose 1-phosphotransferase (EC 2.7.1.100), encoded by Halsa_1003 or MetaCyc_GHYV_1016_MONOMER.
- adenine + 5-S-methyl-5-thio-alpha-D-ribofuranose ⇌ 5'-S-methyl-5'-thioadenosine + H2O in the intracellular. Methylthioadenosine methylthioribohydrolase (EC 3.2.2.16, 3.2.2.9), no gene assigned.
- adenine + S-methyl-5-thio-alpha-D-ribose 1-phosphate(2-) ⇌ 5'-S-methyl-5'-thioadenosine + phosphate in the intracellular. S-methyl-5'-thioadenosine:phosphate S-methyl-5-thio-alpha-D-ribosyl-transferase (EC 2.4.2.28), encoded by Halsa_1198.
- H2O + L-cystathionine dizwitterion ⇌ homocysteine zwitterion + NH4(+) + pyruvate in the intracellular. L-cystathionine L-homocysteine-lyase (deaminating; pyruvate-forming) (EC 4.4.1.8), encoded by Halsa_1307 or MetaCyc_GHYV_973_MONOMER.
- L-methionine zwitterion + (6S)-5,6,7,8-tetrahydrofolate ⇌ homocysteine zwitterion + 5-methyltetrahydrofolate(2-) in the intracellular. 5-Methyltetrahydrofolate:L-homocysteine S-methyltransferase (EC 2.1.1.13, 2.1.1.14), encoded by Halsa_1709 or MetaCyc_GHYV_1750_MONOMER.
- S-adenosyl-L-homocysteine + H2O ⇌ homocysteine zwitterion + adenosine in the intracellular. S-Adenosyl-L-homocysteine hydrolase (EC 3.3.1.1), encoded by Halsa_2095 or MetaCyc_GHYV_2160_MONOMER.
- O-acetyl-L-homoserine zwitterion + hydrogen sulfide ⇌ homocysteine zwitterion + acetate in the intracellular. O-acetyl-L-homoserine:hydrogen sulfide S-(3-amino-3-carboxypropyl)transferase (EC 2.5.1.49, 4.2.99.10, 4.2.99.8), encoded by Halsa_0960.
- acetate + L-cysteine zwitterion ⇌ O-acetyl-L-serine zwitterion + hydrogen sulfide in the intracellular. O3-acetyl-L-serine:hydrogen-sulfide 2-amino-2-carboxyethyltransferase (EC 2.5.1.47, 2.5.1.49, 2.5.1.65, 4.2.99.8), encoded by Halsa_1716 or Halsa_2343 or MetaCyc_GHYV_1758_MONOMER or MetaCyc_GHYV_2410_MONOMER or MetaCyc_GHYV_973_MONOMER.
- CoA + O-acetyl-L-serine zwitterion ⇌ acetyl-CoA(4-) + L-serine in the intracellular. acetyl-CoA:L-serine O-acetyltransferase (EC 2.3.1.30), encoded by Halsa_2344 or MetaCyc_GHYV_2411_MONOMER.
- 2-aminoacrylic acid + H2O ⇌ L-serine in the intracellular. L-Serine hydro-lyase (EC 4.3.1.17), encoded by Halsa_0478 or Halsa_0479.
- H2O + L-cystathionine dizwitterion ⇌ homocysteine zwitterion + L-serine in the intracellular. L-serine hydro-lyase (adding homocysteine; L-cystathionine-forming) (EC 4.2.1.22), encoded by MetaCyc_GHYV_1758_MONOMER or MetaCyc_GHYV_2410_MONOMER.
- H(+) + thioredoxin + trioxidosulfanidosulfate(1-) + O-acetyl-L-homoserine zwitterion ⇌ homocysteine zwitterion + thioredoxin disulfide + acetate + HSO(3)(-) in the intracellular. O-acetyl-L-homoserine acetate-lyase (L-homocysteine forming) (EC 2.5.1.49), encoded by Halsa_0960.
- H(+) + S-sulfo-L-cysteine + acetate ⇌ trioxidosulfanidosulfate(1-) + O-acetyl-L-serine zwitterion in the intracellular. O3-Acetyl-L-serine acetate-lyase (adding hydrogen sulfide) (EC 2.5.1.47, 2.5.1.48), encoded by MetaCyc_GHYV_1758_MONOMER or MetaCyc_GHYV_2410_MONOMER or MetaCyc_GHYV_973_MONOMER.
- pyruvate + trioxidosulfanidosulfate(1-) ⇌ 3-mercaptopyruvate + HSO(3)(-) in the intracellular. 3-Mercaptopyruvate:cyanide sulfurtransferase (EC 2.8.1.2), encoded by Halsa_2057 or Halsa_2315.
- 2-oxoglutarate + L-cysteine zwitterion ⇌ 3-mercaptopyruvate + glutamate(1-) in the intracellular. L-cysteine:2-oxoglutarate aminotransferase (EC 2.6.1.1), encoded by Halsa_1396.
- 2-oxoglutarate + L-cysteine zwitterion ⇌ 3-mercaptopyruvate + L-glutamate in the intracellular. L-Cysteine:2-oxoglutarate aminotransferase (EC 2.6.1.1, 2.6.1.3), encoded by Halsa_1396.
- 2-oxoglutarate + L-cysteate(1-) ⇌ 3-sulfonatopyruvate(2-) + L-glutamate in the intracellular. L-cysteate:2-oxoglutarate aminotransferase (EC 2.6.1.1), encoded by Halsa_1396.
- 2-oxoglutarate + 3-sulfino-L-alanine ⇌ 3-sulfinyl-pyruvate + L-glutamate in the intracellular. 3-sulfino-L-alanine:2-oxoglutarate aminotransferase (EC 2.6.1.-, 2.6.1.1), encoded by Halsa_1396.
- H(+) + S-adenosyl-L-homocysteine + L-methionine zwitterion ⇌ homocysteine zwitterion + S-adenosyl-L-methionine in the intracellular. S-Adenosyl-L-methionine:L-homocysteine S-methyltransferase (EC 2.1.1.-, 2.1.1.10), encoded by Halsa_1709 or MetaCyc_GHYV_1750_MONOMER.
- H2O + ATP + L-methionine zwitterion ⇌ diphosphate(3-) + S-adenosyl-L-methionine + phosphate in the intracellular. ATP:L-methionine S-adenosyltransferase (EC 2.5.1.6), encoded by Halsa_1582 or MetaCyc_GHYV_1615_MONOMER.
- H(+) + a DNA 5-methylcytosine + S-adenosyl-L-homocysteine ⇌ DNA-Cytosines + S-adenosyl-L-methionine in the intracellular. S-Adenosyl-L-methionine:DNA (cytosine-5-)-methyltransferase (EC 2.1.1.37), encoded by Halsa_0226 or MetaCyc_GHYV_232_MONOMER.
- homocysteine zwitterion + betaine ⇌ N,N-dimethylglycine zwitterion + L-methionine zwitterion in the intracellular. Trimethylaminoacetate:L-homosysteine S-methyltransferase (EC 2.1.1.5), encoded by Halsa_1709.
- homocysteine zwitterion + 5-methyltetrahydropteroyltri-L-glutamate(4-) ⇌ tetrahydropteroyltri-L-glutamate(4-) + L-methionine zwitterion in the intracellular. 5-Methyltetrahydropteroyltri-L-glutamate:L-homocysteine S-methyltransferase (EC 2.1.1.14), encoded by Halsa_1709.
- H2O + L-cysteine zwitterion ⇌ H(+) + NH4(+) + pyruvate + hydrogen sulfide in the intracellular. L-Cysteine hydrogen-sulfide-lyase (deaminating; pyruvate-forming) (EC 4.1.99.1, 4.4.1.1, 4.4.1.8), encoded by Halsa_1307.
- H2O + L-cystine zwitterion ⇌ NH4(+) + pyruvate + 3-disulfanyl-L-alanine zwitterion in the intracellular. L-Cystine L-Cysteine-lyase (deaminating) (EC 4.4.1.1, 4.4.1.8), encoded by Halsa_1307.
- H2O + L-cystathionine dizwitterion ⇌ NH4(+) + 2-oxobutanoate + L-cysteine zwitterion in the intracellular. L-cystathionine cysteine-lyase (deaminating; 2-oxobutanoate-forming) (EC 4.4.1.1), encoded by MetaCyc_GHYV_2410_MONOMER.
- H(+) + succinate(2-) + L-cystathionine dizwitterion ⇌ L-cysteine zwitterion + O-succinyl-L-homoserinate(1-) in the intracellular. O-Succinyl-L-homoserine succinate-lyase (adding cysteine) (EC 2.5.1.48, 4.2.99.9), encoded by MetaCyc_GHYV_973_MONOMER.

Genes: Halsa_1315, MetaCyc_GHYV_966_MONOMER, MetaCyc_GHYV_1335_MONOMER, Halsa_1299, MetaCyc_GHYV_1319_MONOMER, Halsa_1190, MetaCyc_GHYV_1203_MONOMER, MetaCyc_GHYV_1336_MONOMER, Halsa_1318, MetaCyc_GHYV_1338_MONOMER, Halsa_1003, MetaCyc_GHYV_1016_MONOMER, Halsa_1198, Halsa_1709, MetaCyc_GHYV_1750_MONOMER, Halsa_1307, MetaCyc_GHYV_973_MONOMER, Halsa_1582, MetaCyc_GHYV_1615_MONOMER, Halsa_2095, MetaCyc_GHYV_2160_MONOMER, Halsa_0226, MetaCyc_GHYV_232_MONOMER, Halsa_1716, Halsa_2343, MetaCyc_GHYV_1758_MONOMER, MetaCyc_GHYV_2410_MONOMER, Halsa_2344, MetaCyc_GHYV_2411_MONOMER, Halsa_0478, Halsa_0479, Halsa_1396, Halsa_2057, Halsa_2315, Halsa_1287, Halsa_0961, Halsa_0960